One subsystem of Shewanella_sediminis_HAW-EB3_SEED_model (yw595/SEED), a genome-scale metabolic model of Shewanella sediminis: 8 reactions and 7 genes.

reaction | equation | compartment | EC | gene rule | PMID
GTP 7,8-8,9-dihydrolase (pyrophosphate-forming) | 3 H2O + GTP => PPi + Formate + H+ + 2,5-Diamino-6-(5'-phosphoribosylamino)-4-pyrimidineone | cytosol | 3.5.4.25 | (peg.1118) or (peg.1410) | -
2,5-Diamino-6-hydroxy-4-(5-phosphoribosylamino)-pyrimidine | H2O + H+ + 2,5-Diamino-6-(5'-phosphoribosylamino)-4-pyrimidineone => NH3 + 5-Amino-6--5-phosphoribosylaminouracil | cytosol | 3.5.4.26 | peg.1116 | -
5-amino-6-(5-phosphoribitylamino)uracil:NADP+ 1'-oxidoreductase | NADP + 5-Amino-6--5-phosphoribitylaminouracil <=> NADPH + H+ + 5-Amino-6--5-phosphoribosylaminouracil | cytosol | 1.1.1.193 | peg.1116 | -
3,4-Dihydroxy-2-butanone 4-phosphate synthase | D-Ribulose5-phosphate => Formate + H+ + 3-4-dihydroxy-2-butanone4-phosphate | cytosol | 4.1.99.12 | peg.3915 | -
6,7-Dimethyl-8-(1-D-ribityl)lumazine:6,7-dimethyl-8-(1-D-ribityl) | 4--1-D-Ribitylamino-5-aminouracil + 3-4-dihydroxy-2-butanone4-phosphate <=> 2 H2O + Phosphate + H+ + 6-7-Dimethyl-8--1-D-ribityllumazine | cytosol | 2.5.1.78 | peg.1119 | -
6,7-Dimethyl-8-(1-D-ribityl)lumazine:6,7-dimethyl-8-(1-D-ribityl) | 2 6-7-Dimethyl-8--1-D-ribityllumazine => Riboflavin + 4--1-D-Ribitylamino-5-aminouracil | cytosol | 2.5.1.9 | peg.1117 | -
ATP:riboflavin 5'-phosphotransferase | ATP + Riboflavin <=> ADP + FMN | cytosol | 2.7.1.26 | peg.1048 | -
ATP:FMN adenylyltransferase | ATP + FMN => PPi + FAD | cytosol | 2.7.7.2 | peg.1048 | -

Genes: peg.1117, peg.1118, peg.1410, peg.1119, peg.3915, peg.1116, peg.1048

Subsystem: Riboflavin, FMN and FAD metabolism